B_producta (DriesClose/Validation-PaRMMoSaHN): acrylate degradation II
Organism: an organism or community that the file does not name
4 reactions and 1 gene.

1. Propanoate:CoA ligase (AMP-forming) (rxn00674_c0), EC 6.2.1.17
   ATP + CoA + Propionate → PPi + H+ + AMP + Propionyl-CoA  (cytosol)
   KEGG R00925; MetaNetX MNXR106753

2. ATP:propanoate adenylyltransferase (rxn00986_c0), EC 6.2.1.17
   ATP + Propionate → PPi + Propionyladenylate  (cytosol)
   KEGG R01354; MetaNetX MNXR106947

3. Propionyladenylate:CoA propionyltransferase (rxn00675_c0), EC 6.2.1.17
   CoA + Propionyladenylate → H+ + AMP + Propionyl-CoA  (cytosol)
   KEGG R00926; MetaNetX MNXR106754

4. 3-Hydroxypropionyl-CoA hydro-lyase (rxn02181_c0), EC 4.2.1.116
   3-Hydroxypropanoyl-CoA ⇌ H2O + Acrylyl-CoA  (cytosol)
   Genes: OCPOBL_18980
   KEGG R03045; MetaNetX MNXR100691